A KEGG organism pathway
Organism: Helicobacter pylori 908 (Prokaryotes > Bacteria > Campylobacterota > Helicobacter)
Genes are placed on KEGG's reference pathway by orthology. The organism may not use every step.

[Reaction sequence 1]
Step 1: Chorismate => 3-[(1-Carboxyvinyl)oxy]benzoate. Chorismate <=> 3-[(1-Carboxyvinyl)oxy]benzoate + H2O (R10666, EC 4.2.1.151). Catalysed by chorismate dehydratase: hp908_0793.
Step 2: 3-[(1-Carboxyvinyl)oxy]benzoate => 6-Amino-6-deoxyfutalosine. S-Adenosyl-L-methionine + 3-[(1-Carboxyvinyl)oxy]benzoate + H2O <=> 6-Amino-6-deoxyfutalosine + L-Methionine + HCO3- (R10667, EC 2.5.1.120). Catalysed by aminodeoxyfutalosine synthase: hp908_0667.
Step 3: 6-Amino-6-deoxyfutalosine => Dehypoxanthine futalosine. 6-Amino-6-deoxyfutalosine + H2O <=> Dehypoxanthine futalosine + Adenine (R10668, EC 3.2.2.30). Catalysed by adenosylhomocysteine/aminodeoxyfutalosine nucleosidase: hp908_0099.
Step 4: Dehypoxanthine futalosine => Cyclic dehypoxanthine futalosine. Dehypoxanthine futalosine + S-Adenosyl-L-methionine <=> Cyclic dehypoxanthine futalosine + 5'-Deoxyadenosine + L-Methionine (R08588, EC 1.21.98.1). Catalysed by cyclic dehypoxanthinyl futalosine synthase: hp908_0669.
Step 5: Cyclic dehypoxanthine futalosine => 1,4-Dihydroxy-6-naphthoate. Cyclic dehypoxanthine futalosine <=> 1,4-Dihydroxy-6-naphthoate + Glycerone (R08589, EC 4.1.99.29). Catalysed by 5,8-dihydroxy-2-naphthoate synthase: hp908_0161.

[Further reactions]
  4-Hydroxybenzoate + all-trans-Polyprenyl diphosphate => 4-Hydroxy-3-polyprenylbenzoate. all-trans-Polyprenyl diphosphate + 4-Hydroxybenzoate <=> 4-Hydroxy-3-polyprenylbenzoate + Diphosphate (R05000, EC 2.5.1.39). Catalysed by 4-hydroxybenzoate polyprenyltransferase: hp908_1364.
  2-Methoxy-6-all-trans-polyprenyl-1,4-benzoquinol => 5-Methoxy-2-methyl-3-(all-trans-polyprenyl)benzene-1,4-diol. S-Adenosyl-L-methionine + 2-Methoxy-6-all-trans-polyprenyl-1,4-benzoquinol <=> S-Adenosyl-L-homocysteine + 5-Methoxy-2-methyl-3-(all-trans-polyprenyl)benzene-1,4-diol (R09737, EC 2.1.1.201). Catalysed by demethylmenaquinone methyltransferase / 2-methoxy-6-polyprenyl-1,4-benzoquinol methylase: ubiE1 (hp908_1467).
  Demethylmenaquinol => Menaquinol. Demethylmenaquinol + S-Adenosyl-L-methionine <=> Menaquinol + S-Adenosyl-L-homocysteine (R09736, EC 2.1.1.163). Catalysed by demethylmenaquinone methyltransferase / 2-methoxy-6-polyprenyl-1,4-benzoquinol methylase: ubiE1.
  4-Hydroxy-3-polyprenylbenzoate => 2-Polyprenylphenol. 2-Polyprenylphenol + CO2 <=> 4-Hydroxy-3-polyprenylbenzoate (R04985, EC 4.1.1.98). Catalysed by 4-hydroxy-3-polyprenylbenzoate decarboxylase: ubiD (hp908_1047); flavin prenyltransferase: ubiX (hp908_1460).
  6-Amino-6-deoxyfutalosine => Futalosine. 6-Amino-6-deoxyfutalosine + H2O <=> Futalosine + Ammonia (R10695, EC 3.5.4.40). Catalysed by aminodeoxyfutalosine deaminase: hp908_0281.
  2-Polyprenyl-6-methoxy-1,4-benzoquinone + S-Adenosyl-L-methionine <=> 2-Polyprenyl-3-methyl-6-methoxy-1,4-benzoquinone + S-Adenosyl-L-homocysteine (R08774). Catalysed by demethylmenaquinone methyltransferase / 2-methoxy-6-polyprenyl-1,4-benzoquinol methylase: ubiE1.

The pathway described above: Ubiquinone and other terpenoid-quinone biosynthesis - Helicobacter pylori 908
KEGG pathway hpi00130
Class: Metabolism > Metabolism of cofactors and vitamins

[Modules complete in this genome]
  Menaquinone biosynthesis, modified futalosine pathway (M00931)
